One subsystem of AGORA2 Salmonella enterica subsp enterica serovar Hadar str 2012K 0272, a genome-scale metabolic model of Salmonella enterica subsp enterica serovar Hadar str 2012K 0272, version 2.01: 24 reactions and 19 genes.

1. oxidoreductase, EC 1.14.13.-
   2-Octaprenyl-3-methyl-6-methoxy-1,4-benzoquinone + NADPH + O2 => H2O + NADP+ + 2-Octaprenyl-3-methyl-5-hydroxy-6-methoxy-1,4-benzoquinone  (cytosol)
   Genes: 1328328.3.3062_16.peg

2. 3-demethylubiquinone-9 3-o-methyltransferase, EC 2.1.1.64
   S-Adenosyl-L-methionine + 2-Octaprenyl-3-methyl-5-hydroxy-6-methoxy-1,4-benzoquinone <=> S-Adenosyl-L-homocysteine + Ubiquinone-8  (cytosol)
   Genes: 1328328.3.3571_11.peg or 1328328.3.3571_11.peg or 1328328.3.857_11.peg or 1328328.3.857_11.peg

3. S-adenosylmethione:2-demthylmenaquinone methyltransferase (menaquinone 8)
   2-Demethylmenaquinone 8 + S-Adenosyl-L-methionine <=> S-Adenosyl-L-homocysteine + H+ + Menaquinone 8  (cytosol)
   Genes: 1328328.3.1732.peg

4. S-adenosylmethione:2-demthylmenaquinole methyltransferase (menaquinone 8), EC 2.1.1.163
   2-Demethylmenaquinol 8 + S-Adenosyl-L-methionine => S-Adenosyl-L-homocysteine + H+ + Menaquinol 8  (cytosol)

5. Chorismate pyruvate lyase, EC 4.1.3.40
   chorismate => 4-hydroxybenzoate + Pyruvate  (cytosol)
   Genes: 1328328.3.2569_1.peg

6. Hydroxybenzoate octaprenyltransferase, EC 2.5.1.39
   4-hydroxybenzoate + all-trans-Octaprenyl diphosphate => 3-Octaprenyl-4-hydroxybenzoate + Diphosphate  (cytosol)
   Genes: 1328328.3.2570_4.peg

7. Octaprenyl-hydroxybenzoate decarboxylase, EC 4.1.1.-
   3-Octaprenyl-4-hydroxybenzoate + H+ => 2-Octaprenylphenol + CO2  (cytosol)
   Genes: 1328328.3.1740_6.peg

8. R04987, EC 1.14.13.-
   2-Octaprenylphenol + H+ + NADPH + O2 => 2-Octaprenyl-6-hydroxyphenol + H2O + NADP+  (cytosol)
   Genes: 1328328.3.3678.peg

9. 2-octaprenyl-6-hydroxyphenol methylase, EC 2.1.1.222, 2.1.1.64
   2-Octaprenyl-6-hydroxyphenol + S-Adenosyl-L-methionine => 2-Octaprenyl-6-methoxyphenol + S-Adenosyl-L-homocysteine + H+  (cytosol)
   Genes: 1328328.3.3571_11.peg or 1328328.3.3571_11.peg or 1328328.3.857_11.peg or 1328328.3.857_11.peg

10. 2-octaprenyl-6-methoxyphenol hydroxylase, EC 1.14.13.-
   2-Octaprenyl-6-methoxyphenol + O2 => 2-Octaprenyl-6-methoxy-1,4-benzoquinone + H2O  (cytosol)
   Genes: 1328328.3.3680.peg

11. 2-octaprenyl-6-methoxyphenol hydroxylase (anaerobic), EC 1.14.13.-
   2-Octaprenyl-6-methoxyphenol + 2 ATP + 3 H2O + NAD+ => 2-Octaprenyl-6-methoxy-1,4-benzoquinol + 2 ADP + 3 H+ + NADH + 2 phosphate  (cytosol)

12. 2-Octaprenyl-6-methoxy-benzoquinol methylase, EC 2.1.1.201
   2-Octaprenyl-6-methoxy-1,4-benzoquinol + S-Adenosyl-L-methionine => 2-Octaprenyl-3-methyl-6-methoxy- 1,4-benzoquinol + S-Adenosyl-L-homocysteine + H+  (cytosol)

13. 2-Octaprenyl-3-methyl-6-methoxy-1,4-benzoquinol hydroxylase (anaerobic), EC 1.14.13.-
   2-Octaprenyl-3-methyl-6-methoxy- 1,4-benzoquinol + 2 ATP + 3 H2O + NAD+ => 2-Octaprenyl-3-methyl-5-hydroxy-6-methoxy-1,4-benzoquinol + 2 ADP + 3 H+ + NADH + 2 phosphate  (cytosol)

14. 3-Dimethylubiquinonol 3-methyltransferase, EC 2.1.1.64
   2-Octaprenyl-3-methyl-5-hydroxy-6-methoxy-1,4-benzoquinol + S-Adenosyl-L-methionine => S-Adenosyl-L-homocysteine + H+ + Ubiquinol-8  (cytosol)

15. 2-Octaprenylphenol hydroxylase (anaerobic)
   2-Octaprenylphenol + 2 ATP + 3 H2O + NAD+ => 2-Octaprenyl-6-hydroxyphenol + 2 ADP + 3 H+ + NADH + 2 phosphate  (cytosol)

16. isochorismate synthase, EC 5.4.99.6
   chorismate <=> Isochorismate  (cytosol)
   Genes: 1328328.3.3536.peg

17. 2-succinyl-5-enolpyruvyl-6-hydroxy-3-cyclohexene-1-carboxylic-acid synthase, EC 2.2.1.9
   2-Oxoglutarate + H+ + Isochorismate => 2-Succinyl-5-enolpyruvyl-6-hydroxy-3-cyclohexene-1-carboxylate + CO2  (cytosol)
   Genes: 1328328.3.3537.peg

18. 2-succinyl-6-hydroxy-2,4-cyclohexadiene-1-carboxylate synthase, EC 4.2.99.20
   2-Succinyl-5-enolpyruvyl-6-hydroxy-3-cyclohexene-1-carboxylate => 2-Succinyl-6-hydroxy-2,4-cyclohexadiene-1-carboxylate + Pyruvate  (cytosol)
   Genes: 1328328.3.3538.peg

19. O-succinylbenzoate-CoA synthase, EC 4.2.1.-
   2-Succinyl-6-hydroxy-2,4-cyclohexadiene-1-carboxylate => H2O + o-Succinylbenzoate  (cytosol)
   Genes: 1328328.3.3540.peg

20. o-succinylbenzoate-CoA ligase, EC 6.2.1.26
   ATP + CoA + o-Succinylbenzoate => AMP + Diphosphate + O-Succinylbenzoyl-CoA  (cytosol)
   Genes: 1328328.3.3541.peg

21. 1,4-dihydroxy-2-naphthoyl-CoA synthase
   H+ + O-Succinylbenzoyl-CoA => 1,4-Dihydroxy-2-naphthoyl-CoA + H2O  (cytosol)
   Genes: L092_RS0117595 or L092_RS0118655

22. 1,4-dihydroxy-2-naphthoyl-CoA hydrolase
   1,4-Dihydroxy-2-naphthoyl-CoA + H2O => CoA + 1,4-Dihydroxy-2-naphthoate + H+  (cytosol)
   Genes: 1328328.3.2103.peg

23. 1,4-dihydroxy-2-naphthoate octaprenyltransferase
   1,4-Dihydroxy-2-naphthoate + all-trans-Octaprenyl diphosphate => 2-Demethylmenaquinone 8 + CO2 + H+ + Diphosphate  (cytosol)
   Genes: 1328328.3.105.peg

24. naphthoate synthase, EC 4.1.3.36
   O-Succinylbenzoyl-CoA => CoA + 1,4-Dihydroxy-2-naphthoate  (cytosol)
   Genes: 1328328.3.3539.peg

Subsystem: Ubiquinone and other terpenoid-quinone biosynthesis